One subsystem of KBase model GCF_000145035.1, a genome-scale metabolic model of Butyrivibrio proteoclasticus B316: 7 reactions and 2 genes.
The model file names no subsystems; reactions are grouped by the subsystem or pathway that their identifiers have in BiGG, VMH, KEGG or MetaCyc, so a group may be only a fragment of its pathway.

1. chorismate:L-glutamine aminotransferase, EC 2.6.1.85
   L-Glutamine + Chorismate ⇌ L-Glutamate + ADC  (cytosol)
   Genes: BPR_RS11810

2. 7,8-dihydropteroate:L-glutamate ligase (ADP-forming), EC 6.3.2.12, 6.3.2.17
   ATP + L-Glutamate + Dihydropteroate → ADP + Phosphate + H+ + Dihydrofolate  (cytosol)
   Genes: BPR_RS10910

3. Tetrahydrofolate:L-glutamate gamma-ligase (ADP-forming), EC 6.3.2.17
   ATP + L-Glutamate + Tetrahydrofolate → ADP + Phosphate + H+ + THF-L-glutamate  (cytosol)
   Genes: BPR_RS10910

4. 4-amino-4-deoxychorismate pyruvate-lyase, EC 4.1.3.38
   ADC → Pyruvate + H+ + ABEE  (cytosol)

5. 2-amino-4-hydroxy-6-hydroxymethyl-7,8-dihydropteridine:4-aminobenzoate 2-amino-4-hydroxydihydropteridine-6-methenyltransferase, EC 2.5.1.15
   ABEE + 6-hydroxymethyl dihydropterin → H2O + Dihydropteroate  (cytosol)

6. 2-Amino-4-hydroxy-6-(erythro-1,2,3-trihydroxypropyl) dihydropteridine triphosphate phosphohydrolase (alkaline optimum), EC 3.1.3.1
   3 H2O + 7,8-Dihydroneopterin 3'-triphosphate → 3 Phosphate + 3 H+ + Dihydroneopterin  (cytosol)

7. 2-amino-4-hydroxy-6-(D-erythro-1,2,3-trihydroxypropyl)-7,8-dihydropteridine glycolaldehyde-lyase, EC 4.1.2.25
   Dihydroneopterin → Glycolaldehyde + 6-hydroxymethyl dihydropterin  (cytosol)

Subsystem: Folate biosynthesis